A KEGG organism pathway
Organism: Asticcacaulis sp. DW145 (Prokaryotes > Bacteria > Alphaproteobacteria > Asticcacaulis)
Derived from the reference map by orthology, which does not show that the pathway is active here.
Only part of this genome's gene assignments is listed here.

## Reaction sequence 1
1) ADP => dADP. dADP + Thioredoxin disulfide + H2O <=> Thioredoxin + ADP (R02017, EC 1.17.4.1). Catalysed by ribonucleoside-diphosphate reductase alpha chain: ATDW_02570, ATDW_30170, ATDW_35950; ribonucleoside-diphosphate reductase beta chain: ATDW_03290.
2) dADP <=> dATP. ATP + dADP <=> ADP + dATP (R01137, EC 2.7.4.6). Catalysed by nucleoside-diphosphate kinase: ndk (ATDW_30290).
3) New starting compound: GDP => dGDP. dGDP + Thioredoxin disulfide + H2O <=> GDP + Thioredoxin (R02019, EC 1.17.4.1). Catalysed by ribonucleoside-diphosphate reductase alpha chain: ATDW_02570, ATDW_30170, ATDW_35950; ribonucleoside-diphosphate reductase beta chain: ATDW_03290.
4) dGDP <=> dGTP. ATP + dGDP <=> ADP + dGTP (R01857, EC 2.7.4.6). Catalysed by nucleoside-diphosphate kinase: ndk.
5) New starting compound: CDP => dCDP. dCDP + Thioredoxin disulfide + H2O <=> Thioredoxin + CDP (R02024, EC 1.17.4.1). Catalysed by ribonucleoside-diphosphate reductase alpha chain: ATDW_02570, ATDW_30170, ATDW_35950; ribonucleoside-diphosphate reductase beta chain: ATDW_03290.
6) dCDP <=> dCTP. ATP + dCDP <=> ADP + dCTP (R02326, EC 2.7.4.6). Catalysed by nucleoside-diphosphate kinase: ndk.
7) New starting compound: UDP <=> dUDP. dUDP + Thioredoxin disulfide + H2O <=> Thioredoxin + UDP (R02018, EC 1.17.4.1). Catalysed by ribonucleoside-diphosphate reductase alpha chain: ATDW_02570, ATDW_30170, ATDW_35950; ribonucleoside-diphosphate reductase beta chain: ATDW_03290.
8) dUDP <=> dUTP. ATP + dUDP <=> ADP + dUTP (R02331, EC 2.7.4.6). Catalysed by nucleoside-diphosphate kinase: ndk.

## Reaction sequence 2
1) UDP <=> dUDP. Reaction R02018 (ATDW_02570, ATDW_30170, ATDW_35950, ATDW_03290), as in step 7 of reaction sequence 1.
2) dUDP <=> dUTP. Reaction R02331 (ndk), as in step 8 of reaction sequence 1.
3) dUTP => dUMP. dUTP + H2O <=> dUMP + Diphosphate (R02100, EC 3.6.1.23). Catalysed by dUTP diphosphatase: dut (ATDW_01540).
4) dUMP => dTMP. dUMP + 5,10-Methylenetetrahydrofolate <=> Dihydrofolate + dTMP (R02101, EC 2.1.1.45). Catalysed by thymidylate synthase: ATDW_15750.
5) dTMP => dTDP. ATP + dTMP <=> ADP + dTDP (R02094, EC 2.7.4.9). Catalysed by dTMP kinase: ATDW_28790.
6) dTDP <=> dTTP. ATP + dTDP <=> ADP + dTTP (R02093, EC 2.7.4.6). Catalysed by nucleoside-diphosphate kinase: ndk.

## Reaction sequence 3
1) IMP => Xanthosine 5'-phosphate. IMP + NAD+ + H2O <=> Xanthosine 5'-phosphate + NADH + H+ (R01130, EC 1.1.1.205). Catalysed by IMP dehydrogenase: guaB (ATDW_26760).
2) Xanthosine 5'-phosphate => GMP. ATP + Xanthosine 5'-phosphate + Ammonia <=> AMP + Diphosphate + GMP (R01230, EC 6.3.5.2). Catalysed by GMP synthase (glutamine-hydrolysing): guaA (ATDW_26790). Alternatively: ATP + Xanthosine 5'-phosphate + L-Glutamine + H2O <=> AMP + Diphosphate + GMP + L-Glutamate (R01231, EC 6.3.5.2). Catalysed by GMP synthase (glutamine-hydrolysing): guaA.
3) GMP <=> GDP. ATP + GMP <=> ADP + GDP (R00332, EC 2.7.4.8). Catalysed by guanylate kinase: gmk (ATDW_27910).
4) GDP <=> GTP. ATP + GDP <=> ADP + GTP (R00330, EC 2.7.4.6). Catalysed by nucleoside-diphosphate kinase: ndk.

## Reaction sequence 4
1) UMP <=> UDP. ATP + UMP <=> ADP + UDP (R00158, EC 2.7.4.22). Catalysed by uridylate kinase: ATDW_28420.
2) UDP <=> UTP. ATP + UDP <=> ADP + UTP (R00156, EC 2.7.4.6). Catalysed by nucleoside-diphosphate kinase: ndk.
3) UTP => CTP. ATP + UTP + Ammonia <=> ADP + Orthophosphate + CTP (R00571, EC 6.3.4.2). Catalysed by CTP synthase: ATDW_28980. Alternatively: ATP + UTP + L-Glutamine + H2O <=> ADP + Orthophosphate + CTP + L-Glutamate (R00573, EC 6.3.4.2). Catalysed by CTP synthase: ATDW_28980.
4) CTP <=> CDP. ATP + CDP <=> ADP + CTP (R00570, EC 2.7.4.6). Catalysed by nucleoside-diphosphate kinase: ndk.

## Reaction sequence 5
1) IMP => N6-(1,2-Dicarboxyethyl)-AMP. GTP + IMP + L-Aspartate <=> GDP + Orthophosphate + N6-(1,2-Dicarboxyethyl)-AMP (R01135, EC 6.3.4.4). Catalysed by adenylosuccinate synthase: ATDW_16140.
2) N6-(1,2-Dicarboxyethyl)-AMP => AMP. N6-(1,2-Dicarboxyethyl)-AMP <=> Fumarate + AMP (R01083, EC 4.3.2.2). Catalysed by adenylosuccinate lyase: ATDW_30650.
3) AMP <=> ADP. ATP + AMP <=> 2 ADP (R00127, EC 2.7.4.3). Catalysed by adenylate kinase: ATDW_07660.
4) ADP <=> ATP. ATP + NDP <=> ADP + Nucleoside triphosphate (R00331, EC 2.7.4.6). Catalysed by nucleoside-diphosphate kinase: ndk.

## Reaction sequence 6 (genes listed for only part of it)
1) AMP => IMP. Reaction R00181.
2) IMP => Inosine. IMP + H2O <=> Inosine + Orthophosphate (R01126, EC 3.1.3.5). Catalysed by 5'/3'-nucleotidase: surE (ATDW_11000).
3) From the substrate of step 1: AMP => Adenosine. AMP + H2O <=> Adenosine + Orthophosphate (R00183, EC 3.1.3.5). Catalysed by 5'/3'-nucleotidase: surE.
4) Adenosine => Inosine. Adenosine + H2O <=> Inosine + Ammonia (R01560, EC 3.5.4.4). Catalysed by purine-nucleoside/S-methyl-5'-thioadenosine phosphorylase / adenosine deaminase: pgeF (ATDW_09580).
5) Inosine <=> Hypoxanthine. Inosine + Orthophosphate <=> Hypoxanthine + alpha-D-Ribose 1-phosphate (R01863, EC 2.4.2.1). Catalysed by purine-nucleoside/S-methyl-5'-thioadenosine phosphorylase / adenosine deaminase: pgeF.
6) Hypoxanthine => Xanthine. Reaction R01768 or R01769.
7) Xanthine => Urate. Reaction R02103 or R02107.

## Reaction sequence 7 (genes listed for only part of it)
1) GMP => Guanosine. GMP + H2O <=> Guanosine + Orthophosphate (R01227, EC 3.1.3.5). Catalysed by 5'/3'-nucleotidase: surE.
2) Guanosine <=> Guanine. Guanosine + Orthophosphate <=> Guanine + alpha-D-Ribose 1-phosphate (R02147, EC 2.4.2.1). Catalysed by purine-nucleoside/S-methyl-5'-thioadenosine phosphorylase / adenosine deaminase: pgeF.
3) Guanine => Xanthine. Guanine + H2O <=> Xanthine + Ammonia (R01676, EC 3.5.4.3). Catalysed by guanine deaminase: guaD (ATDW_24970).
4) Xanthine => Urate. Reaction R02103 or R02107.

## Further reactions
AMP => Adenine. AMP + H2O <=> Adenine + D-Ribose 5-phosphate (R00182, EC 3.2.2.4). Catalysed by AMP nucleosidase: ATDW_02650.
Adenine => Hypoxanthine. Adenine + H2O <=> Hypoxanthine + Ammonia (R01244, EC 3.5.4.2). Catalysed by adenine deaminase: ATDW_24960.
Hypoxanthine => IMP. IMP + Diphosphate <=> Hypoxanthine + 5-Phospho-alpha-D-ribose 1-diphosphate (R01132, EC 2.4.2.8). Catalysed by hypoxanthine phosphoribosyltransferase: ATDW_23170.
dGMP => Deoxyguanosine. dGMP + H2O <=> Deoxyguanosine + Orthophosphate (R01968, EC 3.1.3.5, 3.1.3.89). Catalysed by 5'/3'-nucleotidase: surE; 5'-nucleotidase: ATDW_31170.
Guanine => GMP. GMP + Diphosphate <=> Guanine + 5-Phospho-alpha-D-ribose 1-diphosphate (R01229, EC 2.4.2.8). Catalysed by hypoxanthine phosphoribosyltransferase: ATDW_23170.
dGMP <=> dGDP. ATP + dGMP <=> ADP + dGDP (R02090, EC 2.7.4.8). Catalysed by guanylate kinase: gmk.
UMP => Uridine. UMP + H2O <=> Uridine + Orthophosphate (R00963, EC 3.1.3.5). Catalysed by 5'/3'-nucleotidase: surE.
CMP => Cytidine. CMP + H2O <=> Cytidine + Orthophosphate (R00511, EC 3.1.3.5). Catalysed by 5'/3'-nucleotidase: surE.
CMP <=> CDP. ATP + CMP <=> ADP + CDP (R00512, EC 2.7.4.25). Catalysed by CMP/dCMP kinase: cmk (ATDW_22070).
Cytidine => Uridine. Cytidine + H2O <=> Uridine + Ammonia (R01878, EC 3.5.4.5). Catalysed by cytidine deaminase: cdd (ATDW_17260).
dUMP => dUDP. ATP + dUMP <=> ADP + dUDP (R02098, EC 2.7.4.9). Catalysed by dTMP kinase: ATDW_28790.
dUMP => Deoxyuridine. dUMP + H2O <=> Deoxyuridine + Orthophosphate (R02102, EC 3.1.3.5, 3.1.3.89). Catalysed by 5'/3'-nucleotidase: surE; 5'-nucleotidase: ATDW_31170.
Deoxyuridine => dUMP. ATP + Deoxyuridine <=> ADP + dUMP (R02099, EC 2.7.1.21). Catalysed by thymidine kinase: ATDW_21360.
dCMP => Deoxycytidine. dCMP + H2O <=> Deoxycytidine + Orthophosphate (R01664, EC 3.1.3.5, 3.1.3.89). Catalysed by 5'/3'-nucleotidase: surE; 5'-nucleotidase: ATDW_31170.
dCMP <=> dCDP. ATP + dCMP <=> ADP + dCDP (R01665, EC 2.7.4.25). Catalysed by CMP/dCMP kinase: cmk.
Deoxycytidine => Deoxyuridine. Deoxycytidine + H2O <=> Deoxyuridine + Ammonia (R02485, EC 3.5.4.5). Catalysed by cytidine deaminase: cdd.
dCTP => dUTP. dCTP + H2O <=> dUTP + Ammonia (R02325, EC 3.5.4.13). Catalysed by dCTP deaminase: ATDW_03520.
dTMP => Thymidine. dTMP + H2O <=> Thymidine + Orthophosphate (R01569, EC 3.1.3.5, 3.1.3.89). Catalysed by 5'/3'-nucleotidase: surE; 5'-nucleotidase: ATDW_31170.
Thymidine => dTMP. ATP + Thymidine <=> ADP + dTMP (R01567, EC 2.7.1.21). Catalysed by thymidine kinase: ATDW_21360.
dTTP => dTMP. dTTP + H2O <=> dTMP + Diphosphate (R11323, EC 3.6.1.9). Catalysed by nucleoside triphosphate diphosphatase: mazG (ATDW_29060).
Adenosine <=> Adenine. Adenosine + Orthophosphate <=> Adenine + alpha-D-Ribose 1-phosphate (R01561, EC 2.4.2.1). Catalysed by purine-nucleoside/S-methyl-5'-thioadenosine phosphorylase / adenosine deaminase: pgeF.
Xanthine => Xanthosine 5'-phosphate. Xanthosine 5'-phosphate + Diphosphate <=> Xanthine + 5-Phospho-alpha-D-ribose 1-diphosphate (R02142, EC 2.4.2.8). Catalysed by hypoxanthine phosphoribosyltransferase: ATDW_23170.
Xanthosine 5'-phosphate => Xanthosine. Xanthosine 5'-phosphate + H2O <=> Xanthosine + Orthophosphate (R02719, EC 3.1.3.5). Catalysed by 5'/3'-nucleotidase: surE.
ATP => AMP. ATP + H2O <=> AMP + Diphosphate (R00087, EC 3.6.1.9). Catalysed by nucleoside triphosphate diphosphatase: mazG.
GTP => GMP. GTP + H2O <=> GMP + Diphosphate (R00426, EC 3.6.1.9). Catalysed by nucleoside triphosphate diphosphatase: mazG.
UTP => UMP. UTP + H2O <=> UMP + Diphosphate (R00662, EC 3.6.1.9). Catalysed by nucleoside triphosphate diphosphatase: mazG.
CTP => CMP. CTP + H2O <=> CMP + Diphosphate (R00515, EC 3.6.1.9). Catalysed by nucleoside triphosphate diphosphatase: mazG.
XTP => Xanthosine 5'-phosphate. XTP + H2O <=> Xanthosine 5'-phosphate + Diphosphate (R02720, EC 3.6.1.66). Catalysed by XTP/dITP diphosphohydrolase: ATDW_01680.
dIDP <=> dITP. ATP + dIDP <=> ADP + dITP (R03530, EC 2.7.4.6). Catalysed by nucleoside-diphosphate kinase: ndk.
dITP => 2'-Deoxyinosine 5'-phosphate. dITP + H2O <=> 2'-Deoxyinosine 5'-phosphate + Diphosphate (R03531, EC 3.6.1.66). Catalysed by XTP/dITP diphosphohydrolase: ATDW_01680.
2'-Deoxyinosine 5'-phosphate => Deoxyinosine. 2'-Deoxyinosine 5'-phosphate + H2O <=> Deoxyinosine + Orthophosphate (R12958, EC 3.1.3.5, 3.1.3.89). Catalysed by 5'/3'-nucleotidase: surE; 5'-nucleotidase: ATDW_31170.
IDP <=> ITP. ATP + IDP <=> ADP + ITP (R00722, EC 2.7.4.6). Catalysed by nucleoside-diphosphate kinase: ndk.
dAMP <=> dADP. ATP + dAMP <=> ADP + dADP (R01547, EC 2.7.4.3). Catalysed by adenylate kinase: ATDW_07660.
dAMP => Deoxyadenosine. dAMP + H2O <=> Deoxyadenosine + Orthophosphate (R02088, EC 3.1.3.5, 3.1.3.89). Catalysed by 5'/3'-nucleotidase: surE; 5'-nucleotidase: ATDW_31170.

Name of this pathway: Nucleotide metabolism - Asticcacaulis sp. DW145
KEGG pathway astd01232
Class: Pathway map

## Modules complete in this genome
Adenine ribonucleotide biosynthesis, IMP => ADP,ATP (M00049)
Guanine ribonucleotide biosynthesis, IMP => GDP,GTP (M00050)
Pyrimidine ribonucleotide biosynthesis, UMP => UDP/UTP,CDP/CTP (M00052)
Deoxyribonucleotide biosynthesis, ADP/GDP/CDP/UDP => dATP/dGTP/dCTP/dUTP (M00053)
Pyrimidine deoxyribonucleotide biosynthesis, UDP => dTTP (M00938)
